One subsystem of Recon4_BRCA (SysBioChalmers/EnzymeConstrained_humanModels), a genome-scale metabolic model of Homo sapiens: 39 reactions and 77 genes.

reaction | equation | compartment | EC | gene rule | PMID
HMR_3905 | ethanol + NAD+ => acetaldehyde + H+ + NADH | cytosol | 1.1.1.1, 1.1.1.71 | ADHFE1 or ADH6 or PTGR3 or ADH1A or ADH7 or ADH1B or ADH5 or ADH4 or ADH1C | -
HMR_4283 | acetaldehyde + H2O + NADP+ => acetate + H+ + NADPH | cytosol | 1.2.1.5 | ALDH3B1 or ALDH3A1 or ALDH3B2 or ALDH1A3 | -
HMR_4097 | acetate + ATP + CoA => acetyl-CoA + AMP + PPi | cytosol | 6.2.1.1 | ACSS2 | -
HMR_4133 | acetate + ATP => acetyl adenylate + PPi | cytosol | 6.2.1.1 | ACSS2 | -
HMR_4108 | acetyl adenylate + CoA => acetyl-CoA + AMP | cytosol | 6.2.1.1 | ACSS2 | -
HMR_3907 | ethanol + NADP+ => acetaldehyde + H+ + NADPH | cytosol | 1.1.1.2 | AKR1A1 | -
HMR_4137 | CoA + NAD+ + pyruvate => acetyl-CoA + CO2 + H+ + NADH | mitochondria | 1.2.4.1, 2.3.1.12, 1.8.1.4, 1.2.1.51 | DLD or PDHX or PDHA1 or DLAT or PDHA2 or PDHB | -
HMR_4281 | H+ + NADH + pyruvate <=> L-lactate + NAD+ | peroxisome | 1.1.1.27 | LDHB or UEVLD or LDHC or LDHAL6A or LDHAL6B | -
HMR_8357 | acetaldehyde + H2O + NAD+ => acetate + H+ + NADH | mitochondria | 1.2.1.3 | ALDH3A2 or ALDH2 or ALDH1B1 or ALDH9A1 or ALDH7A1 | -
HMR_4099 | acetate + ATP + CoA => acetyl-CoA + AMP + PPi | mitochondria | 6.2.1.1 | ACSS3 or ACSS1 | -
HMR_4355 | DHAP + erythrose-4-phosphate => sedoheptulose-1,7-bisphosphate | cytosol | 4.1.2.13 | ALDOC or ALDOB or ALDOA | -
HMR_4360 | H2O + methylglyoxal + NADP+ => H+ + NADPH + pyruvate | cytosol | 1.2.1.49 | PTGR3 | -
HMR_4388 | H+ + NADH + pyruvate <=> L-lactate + NAD+ | cytosol | 1.1.1.27 | LDHB or UEVLD or LDHC or LDHAL6A or LDHAL6B | -
HMR_4363 | 2-phospho-D-glycerate <=> H2O + PEP | cytosol | 4.2.1.11 | ENO1 or ENO3 or ENO2 | -
HMR_4358 | ADP + PEP => ATP + pyruvate | cytosol | 2.7.1.40 | PKM or TMEM54 or PKLR or HCN3 | -
HMR_4365 | 2-phospho-D-glycerate <=> 3-phospho-D-glycerate | cytosol | 5.4.2.1, 5.4.2.4 | PGAM1 or BPGM or PGAM4 | -
HMR_4368 | 1,3-bisphospho-D-glycerate + ADP <=> 3-phospho-D-glycerate + ATP | cytosol | 2.7.2.3 | CRISP3 or PGK1 or MIA3 or PGK2 | -
HMR_4370 | 1,3-bisphospho-D-glycerate + H2O => 3-phospho-D-glycerate + Pi | cytosol | 3.6.1.7 | ACYP1 or ACYP2 | -
HMR_4371 | 1,3-bisphospho-D-glycerate => 2,3-bisphospho-D-glycerate | cytosol | 5.4.2.1, 5.4.2.4 | PGAM1 or BPGM or PGAM4 | -
HMR_4372 | 2,3-bisphospho-D-glycerate + H2O => 3-phospho-D-glycerate + Pi | cytosol | 3.1.3.13 | BPGM | -
HMR_4373 | 1,3-bisphospho-D-glycerate + H+ + NADH <=> GAP + NAD+ + Pi | cytosol | 1.2.1.12 | GAPDHS or GAPDH | -
HMR_4375 | DHAP + GAP <=> fructose-1,6-bisphosphate | cytosol | 4.1.2.13 | ALDOC or ALDOB or ALDOA | -
HMR_4377 | fructose-1,6-bisphosphate + H2O => fructose-6-phosphate + Pi | cytosol | 3.1.3.11 | FBP2 or FBP1 | -
HMR_4379 | ATP + fructose-6-phosphate => ADP + fructose-1,6-bisphosphate | cytosol | 2.7.1.11 | PFKP or PFKL or PFKM or CFAP410 | -
HMR_4301 | fructose-6-phosphate + UTP => fructose-1,6-bisphosphate + UDP | cytosol | 2.7.1.11 | PFKP or PFKL or PFKM or CFAP410 | -
HMR_4381 | fructose-6-phosphate <=> glucose-6-phosphate | cytosol | 5.3.1.9 | GPI | -
HMR_4396 | glucose-1-phosphate <=> glucose-6-phosphate | cytosol | 5.4.2.2, 5.4.2.5, 5.4.2.6, 5.2.2.2 | PGM1 or PGM5 or PGM2 | -
Alpha-D-Glucose 6-Phosphate Ketol-Isomerase | beta-D-glucose-6-phosphate <=> glucose-6-phosphate | cytosol | 5.3.1.9 | GPI | -
Beta-D-Glucose 6-Phosphate Ketol-Isomerase | beta-D-glucose-6-phosphate <=> fructose-6-phosphate | cytosol | 5.3.1.9 | GPI | -
HMR_4391 | DHAP <=> GAP | cytosol | 5.3.1.1 | TPI1 | -
HMR_4521 | glucose-6-phosphate + H2O => glucose + Pi | endoplasmic reticulum | 3.1.3.9 | G6PC1 or G6PC3 or G6PC2 | -
HMR_6410 | lipoamide + pyruvate => CO2 + S-acetyldihydrolipoamide | mitochondria | 1.2.4.1 | PDHA1 or PDHA2 or PDHB | -
HMR_6412 | CoA + S-acetyldihydrolipoamide => acetyl-CoA + dihydrolipoamide | mitochondria | 2.3.1.12 | DLAT | -
HMR_7745 | beta-D-glucose <=> glucose | cytosol | 5.1.3.3 | GALM | -
HMR_4394 | ATP + glucose => ADP + glucose-6-phosphate | cytosol | 2.7.1.1, 2.7.1.2, 2.7.1.147 | GCK or HKDC1 or HK1 or ADPGK or HK2 or HK3 | -
HMR_7746 | ATP + beta-D-glucose => ADP + beta-D-glucose-6-phosphate | cytosol | 2.7.1.1, 2.7.1.2 | GCK or HKDC1 or HK1 or HK2 or HK3 | -
HMR_7747 | ADP + beta-D-glucose => AMP + beta-D-glucose-6-phosphate | cytosol | 2.7.1.147 | ADPGK | -
HMR_8360 | ethanol + H2O2 => acetaldehyde + 2 H2O | peroxisome | 1.11.1.6 | CAT | -
HMR_8757 | ethanol + H+ + NADPH + O2 => acetaldehyde + 2 H2O + NADP+ | cytosol | - | CYP2E1 | -

Genes: ADHFE1, ADH6, PTGR3, ADH1A, ADH7, ADH1B, ADH5, ADH4, ADH1C, AKR1A1, ACSS2, ACSS3, ACSS1, DLD, PDHX, PDHA1, DLAT, PDHA2, PDHB, LDHB, UEVLD, LDHC, LDHAL6A, LDHAL6B, ALDH3B1, ALDH3A1, ALDH3B2, ALDH1A3, ALDH3A2, ALDH2, ALDH1B1, ALDH9A1, ALDH7A1, PFKP, PFKL, PFKM, CFAP410, ALDOC, ALDOB, ALDOA, PKM, TMEM54, PKLR, HCN3, ENO1, ENO3, ENO2, PGAM1, BPGM, PGAM4, CRISP3, PGK1, MIA3, PGK2, ACYP1, ACYP2, GAPDHS, GAPDH, FBP2, FBP1, GPI, TPI1, GCK, HKDC1, HK1, ADPGK, HK2, HK3, PGM1, PGM5, PGM2, G6PC1, G6PC3, G6PC2, GALM, CAT, CYP2E1

Subsystem: Glycolysis / Gluconeogenesis